Vitamin B2 metabolism in Clostridium sporogenes ATCC 15579
Subsystem of AGORA 1.03 Clostridium sporogenes ATCC 15579, a genome-scale metabolic model of Clostridium sporogenes ATCC 15579. It holds 11 reactions and 10 genes.

1. 3,4-Dihydroxy-2-butanone-4-phosphate synthase, EC 4.1.99.12
   D-ribulose 5-phosphate(2-) → 3,4-dihydroxy-2-butanone 4-phosphate + Formate + H+  (cytosol)
   Genes: 6666666.58973.peg.2070 and (6666666.58973.peg.2070 or 6666666.58973.peg.2013)

2. riboflavin synthase, EC 2.5.1.78, 2.5.1.9
   4-(1-D-Ribitylamino)-5-aminouracil + 3,4-dihydroxy-2-butanone 4-phosphate → 6,7-Dimethyl-8-(1-D-ribityl)lumazine + 2 H2O + phosphate  (cytosol)
   Genes: 6666666.58973.peg.2071

3. riboflavin synthase, EC 2.5.1.9
   2 6,7-Dimethyl-8-(1-D-ribityl)lumazine → 4-(1-D-Ribitylamino)-5-aminouracil + Riboflavin  (cytosol)
   Genes: 6666666.58973.peg.2069

4. Riboflavin Kinase, EC 2.7.1.26
   ATP + Riboflavin → ADP + FMN + H+  (cytosol)
   Genes: 6666666.58973.peg.2515 and 6666666.58973.peg.2515

5. FMN Adenylyltransferase, EC 2.7.7.2
   ATP + FMN + H+ → FAD + Diphosphate  (cytosol)
   Genes: 6666666.58973.peg.2515 and 6666666.58973.peg.2515

6. FMN reductase, EC 1.5.1.-, 1.5.1.38, 1.5.1.39
   FMN + H+ + NADPH → Reduced FMN + NADP+  (cytosol)
   Genes: 6666666.58973.peg.3485

7. GTP cyclohydrolase II
   GTP + 3 H2O → 2,5-Diamino-6-hydroxy-4-(5-phosphoribosylamino)-pyrimidine + Formate + 2 H+ + Diphosphate  (cytosol)
   Genes: 6666666.58973.peg.2070

8. diaminohydroxyphosphoribosylaminopyrimidine deaminase
   2,5-Diamino-6-hydroxy-4-(5-phosphoribosylamino)-pyrimidine + H2O + H+ → 5-Amino-6-(5-phosphoribosylamino)uracil + Ammonium  (cytosol)
   Genes: 6666666.58973.peg.2068 and 6666666.58973.peg.2068

9. 5-amino-6-(5-phosphoribosylamino)uracil reductase, EC 1.1.1.193
   5-Amino-6-(5-phosphoribosylamino)uracil + H+ + NADPH → 5-Amino-6-(5-phosphoribitylamino)uracil + NADP+  (cytosol)
   Genes: 6666666.58973.peg.2068

10. pyrimidine phosphatase, EC 3.1.3.-, 3.1.3.104
   5-Amino-6-(5-phosphoribitylamino)uracil + H2O → 4-(1-D-Ribitylamino)-5-aminouracil + phosphate  (cytosol)

11. GTP diphosphokinase, EC 2.7.6.5
   ATP + GTP → AMP + Guanosine 3-diphosphate 5-triphosphate + H+  (cytosol)
   Genes: 6666666.58973.peg.1873 or (6666666.58973.peg.734 or 6666666.58973.peg.3259)

Genes: 6666666.58973.peg.2068, 6666666.58973.peg.2070, 6666666.58973.peg.2013, 6666666.58973.peg.2515, 6666666.58973.peg.3485, 6666666.58973.peg.1873, 6666666.58973.peg.734, 6666666.58973.peg.3259, 6666666.58973.peg.2071, 6666666.58973.peg.2069